carveme_model (zimmmermann-kogadeeva-group/GEMsembler): Inorganic Ion Transport and Metabolism
Organism: an organism or community that the file does not name
28 reactions and 25 genes.
The model file names no subsystems; reactions are grouped by the subsystem or pathway that their identifiers have in BiGG, VMH, KEGG or MetaCyc, so a group may be only a fragment of its pathway.

- Arsenate + 2 Reduced glutathione + 2 H+ => Arsenite + Oxidized glutathione + H2O in the cytosol. Arsenate reductase (EC 1.20.4.1), encoded by WP_003642927.1 or WP_011101690.1. MetaNetX MNXR96113.
- Calcium [cytosol] + Sodium [periplasm] <=> Calcium [periplasm] + Sodium [cytosol]. Calcium / sodium antiporter (1:1), no gene assigned. Rhea 29255, 29256; MetaNetX MNXR96460.
- 4 Cu+ + 4 H+ + O2 => 4 Copper + 2 H2O in the periplasm. Cuprous Oxidase (Cu+1) (EC 1.16.3), encoded by WP_003641930.1. Rhea 30083, 30084; MetaNetX MNXR96948.
- ATP [cytosol] + Copper [cytosol] + H2O [cytosol] => ADP [cytosol] + Copper [periplasm] + H+ [cytosol] + Phosphate [cytosol]. Copper (Cu+2) ABC transporter (periplasm) (EC 3.6.3.4), encoded by WP_011102022.1. Rhea 10376, 10377; MetaNetX MNXR96950.
- Reduced FMN + Methanesulfonate + O2 => Formaldehyde + FMN C17H19N4O9P + H2O + H+ + Sulfite in the cytosol. FMNH2-dependent monooxygenase (methanesulfonate) (EC 1.14.14.34, 1.14.14.5), no gene assigned. Rhea 29307, 29308; KEGG R10206; MetaNetX MNXR99487.
- ATP [cytosol] + Fe2+ [periplasm] + H2O [cytosol] => ADP [cytosol] + Fe2+ [cytosol] + H+ [cytosol] + Phosphate [cytosol]. Iron (II) transport via ABC system (periplasm), encoded by WP_003640679.1 or WP_003642429.1 or WP_003644383.1. MetaNetX MNXR99504.
- 4 Fe2+ + 4 H+ + O2 => 4 Iron (Fe3+) + 2 H2O in the cytosol. Ferroxidase (EC 1.16.3.1), encoded by WP_003587210.1. Rhea 11148, 11149; KEGG R00078; MetaNetX MNXR99561.
- 4 Fe2+ + 4 H+ + O2 => 4 Iron (Fe3+) + 2 H2O in the periplasm. Ferroxidase (EC 1.16.3.1), encoded by WP_003641930.1. Rhea 11148, 11149; KEGG R00078; MetaNetX MNXR99561.
- ATP [cytosol] + Iron (Fe3+) [periplasm] + H2O [cytosol] => ADP [cytosol] + Iron (Fe3+) [cytosol] + H+ [cytosol] + Phosphate [cytosol]. Iron (III) transport via ABC system (periplasm to cytoplasm) (EC 3.6.3.30), encoded by WP_003640480.1 or WP_003640482.1. Rhea 12332, 12333; MetaNetX MNXR99525.
- Hydrogen sulfide + 2 O2 => 2 H+ + Sulfate in the cytosol. Hydrogen sulfide oxidation, spontaneous (no gene). MetaNetX MNXR100493.
- H+ [periplasm] + Potassium [periplasm] => H+ [cytosol] + Potassium [cytosol]. Potassium transport in via proton symport (periplasm), encoded by WP_003643475.1 or WP_011101041.1. Rhea 28490, 28491; MetaNetX MNXR100951.
- ATP [cytosol] + H2O [cytosol] + Magnesium [periplasm] => ADP [cytosol] + H+ [cytosol] + Magnesium [cytosol] + Phosphate [cytosol]. Magnesium (Mg+2) ABC transporter (ubtake, periplasm) (EC 3.6.3.2), encoded by WP_003643866.1. Rhea 10260, 10261; MetaNetX MNXR101505.
- H+ [periplasm] + Sodium [cytosol] => H+ [cytosol] + Sodium [periplasm]. Sodium transport out via proton antiport (cytoplasm to periplasm), encoded by WP_003646212.1. Rhea 29419, 29420; MetaNetX MNXR101803.
- Ammonium [periplasm] <=> Ammonium [cytosol]. Ammonia reversible transport (periplasm), spontaneous (no gene). Rhea 28747, 28748; MetaNetX MNXR101950.
- H+ [periplasm] + Nitrite [periplasm] => H+ [cytosol] + Nitrite [cytosol]. Nitrite transport in via proton symport, reversible (periplasm), encoded by WP_011101427.1. MetaNetX MNXR101984.
- O2 [periplasm] <=> O2 [cytosol]. O2 transport via diffusion (periplasm), spontaneous (no gene). MetaNetX MNXR102090.
- Cadmium [cytosol] + H+ [periplasm] => Cadmium [periplasm] + H+ [cytosol]. Cadmium (Cd+2) transport out via proton antiport (periplasm), encoded by WP_003642507.1. Rhea 28739, 28740; MetaNetX MNXR96497.
- Cadmium [periplasm] => Cadmium [cytosol]. Cadmium (+2) transport in via permease (no H+), no gene assigned. Rhea 28707, 28708; MetaNetX MNXR96499.
- ATP [cytosol] + Co2+ [cytosol] + H2O [cytosol] => ADP [cytosol] + Co2+ [periplasm] + H+ [cytosol] + Phosphate [cytosol]. Cobalt (Co+2) ABC transporter (periplasm), encoded by WP_011100919.1 or WP_011102165.1. Rhea 32779, 32780; MetaNetX MNXR96819.
- ATP [cytosol] + Co2+ [periplasm] + H2O [cytosol] => ADP [cytosol] + Co2+ [cytosol] + H+ [cytosol] + Phosphate [cytosol]. Cobalt II transport via ABC system periplasm I, encoded by WP_011100919.1. Rhea 32779, 32780; MetaNetX MNXR96862.
- Co2+ [cytosol] + H+ [periplasm] => Co2+ [periplasm] + H+ [cytosol]. Cobalt (Co+2) transport out via proton antiport (periplasm), encoded by WP_003642507.1. MetaNetX MNXR96820.
- H+ [periplasm] + Manganese [cytosol] => H+ [cytosol] + Manganese [periplasm]. Manganese (Mn+2) transport out via proton antiport (periplasm), encoded by WP_003642507.1. MetaNetX MNXR101669.
- ATP [cytosol] + H2O [cytosol] + Manganese [periplasm] => ADP [cytosol] + H+ [cytosol] + Manganese [cytosol] + Phosphate [cytosol]. Manganese Mn2 transport via ABC system periplasm (EC 3.6.3.35), encoded by WP_003644383.1 or WP_003646500.1. Rhea 17365, 17366; MetaNetX MNXR101680.
- H+ [periplasm] + Nickel [cytosol] => H+ [cytosol] + Nickel [periplasm]. Nickle (Ni+2) transport out via proton antiport (periplasm), encoded by WP_003642507.1. MetaNetX MNXR101956.
- ATP [cytosol] + H2O [cytosol] + Nickel [periplasm] => ADP [cytosol] + H+ [cytosol] + Nickel [cytosol] + Phosphate [cytosol]. Nickel transport via ABC system (uptake, periplasm) (EC 3.6.3.24), encoded by WP_011100919.1 or (WP_003641709.1 and WP_013355099.1). Rhea 15557, 15558; MetaNetX MNXR101959.
- ATP [cytosol] + H2O [cytosol] + Zinc [cytosol] => ADP [cytosol] + H+ [cytosol] + Phosphate [cytosol] + Zinc [periplasm]. Zinc (Zn+2) ABC transporter, efflux (periplasm) (EC 3.6.3.5), encoded by WP_003642848.1 or WP_011102165.1. Rhea 20621, 20622; MetaNetX MNXR105277.
- ATP [cytosol] + H2O [cytosol] + Zinc [periplasm] => ADP [cytosol] + H+ [cytosol] + Phosphate [cytosol] + Zinc [cytosol]. Zinc (Zn+2) transport via ABC system (periplasm) (EC 3.6.3.5), encoded by WP_003642739.1 or WP_003643947.1 or WP_003646500.1 or (WP_003646500.1 and WP_011101016.1). Rhea 29795, 29796; MetaNetX MNXR105281.
- H+ [periplasm] + Zinc [cytosol] => H+ [cytosol] + Zinc [periplasm]. Zinc (Zn+2) transport out via proton antiport (periplasm), encoded by WP_003642507.1. Rhea 28839, 28840; MetaNetX MNXR105278.